Cardiolipin Biosynthesis CL(18:2(9Z,12Z)/20:5(5Z,8Z,11Z,14Z,17Z)/20:5(5Z,8Z,11Z,14Z,17Z)/18:2(9Z,12Z)) (SMP0218444)

Organism: Homo sapiens
Category: Metabolite Pathway / Metabolic

Description
Cardiolipin (CL) is an important component of the inner mitochondrial membrane where it constitutes about 20% of the total lipid composition. It is essential for the optimal function of numerous enzymes that are involved in mitochondrial energy metabolism (Wikipedia). Cardiolipin biosynthesis occurs mainly in the mitochondria, but there also exists an alternative synthesis route for CDP-diacylglycerol that takes place in the endoplasmic reticulum. This second route may supplement this pathway. All membrane-localized enzymes are coloured dark green in the image. First, dihydroxyacetone phosphate (or glycerone phosphate) from glycolysis is used by the cytosolic enzyme glycerol-3-phosphate dehydrogenase [NAD(+)] to synthesize sn-glycerol 3-phosphate. Second, the mitochondrial outer membrane enzyme glycerol-3-phosphate acyltransferase esterifies an acyl-group to the sn-1 position of sn-glycerol 3-phosphate to form 1-acyl-sn-glycerol 3-phosphate (lysophosphatidic acid or LPA). Third, the enzyme 1-acyl-sn-glycerol-3-phosphate acyltransferase converts LPA into phosphatidic acid (PA or 1,2-diacyl-sn-glycerol 3-phosphate) by esterifying an acyl-group to the sn-2 position of the glycerol backbone. PA is then transferred to the inner mitochondrial membrane to continue cardiolipin synthesis. Fourth, magnesium-dependent phosphatidate cytidylyltransferase catalyzes the conversion of PA into CDP-diacylglycerol. Fifth, CDP-diacylglycerol--glycerol-3-phosphate 3-phosphatidyltransferase synthesizes phosphatidylglycerophosphate (PGP). Sixth, phosphatidylglycerophosphatase and protein-tyrosine phosphatase dephosphorylates PGP to form phosphatidylglycerol (PG). Last, cardiolipin synthase catalyzes the synthesis of cardiolipin by transferring a phosphatidyl group from a second CDP-diacylglycerol to PG. It requires a divalent metal cation cofactor.

References
PMID 16678169, PMID 21173190, PMID 22409430, PMID 18238778, PMID 16460752, PMID 24549054, PMID 7772607, PMID 14702039, PMID 17974005